One subsystem of AGORA2 Campylobacter jejuni subsp jejuni LMG 23357, a genome-scale metabolic model of Campylobacter jejuni subsp jejuni LMG 23357, version 2.01: 30 reactions and 20 genes.

- D-Arabinose 5-phosphate + H2O + Phosphoenolpyruvate <=> 3-Deoxy-D-manno-octulosonate 8-phosphate + phosphate in the cytosol. 3-deoxy-D-manno-octulosonic-acid 8-phosphate synthease, reversible (EC 2.5.1.55), encoded by CJE133_RS08315. MetaNetX MNXR3176.
- H2O + 3-Deoxy-D-manno-octulosonate 8-phosphate => 3-Deoxy-D-manno-2-octulosonate + phosphate in the cytosol. 3-deoxy-manno-octulosonate-8-phosphatase (EC 3.1.3.45), encoded by CJE133_RS07915 or WP_004305489.1. MetaNetX MNXR3175.
- CTP + 3-Deoxy-D-manno-2-octulosonate => CMP-3-deoxy-D-manno-octulosonate + Diphosphate in the cytosol. 3-deoxy-manno-octulosonate cytidylyltransferase (EC 2.7.7.38), encoded by (WP_002856736.1 or CJE133_RS03245) or (CJE133_RS02035 or WP_002871409.1). MetaNetX MNXR69298.
- CMP-3-deoxy-D-manno-octulosonate + KDO-lipid IV(A) <=> CMP + H+ + KDO(2)-lipid IV(A) in the cytosol. 3-deoxy-D-manno-octulosonic acid transferase (EC 2.4.99.13), no gene assigned. MetaNetX MNXR3620.
- Dodecanoyl-ACP (n-C12:0ACP) + KDO(2)-lipid IV(A) => acyl carrier protein + KDO(2)-lipid IV(A) with laurate in the cytosol. Endotoxin Synthesis (lauroyl transferase) (EC 2.3.1.-), encoded by CJE133_RS05390. MetaNetX MNXR37169.
- KDO(2)-lipid IV(A) with laurate + Myristoyl-ACP (n-C14:0ACP) => acyl carrier protein + KDO(2)-lipid (A) in the cytosol. Endotoxin Synthesis (myristoyl transferase) (EC 2.3.1.-), no gene assigned. MetaNetX MNXR26675.
- ADP-L-glycero-D-manno-heptose + KDO(2)-lipid (A) => ADP + H+ + heptosyl-kdo2-lipidA in the cytosol. heptosyltransferase I (LPS core synthesis) (EC 2.4.1.-), encoded by WP_002880705.1 or CJE133_RS05385. MetaNetX MNXR2941.
- ADP-L-glycero-D-manno-heptose + heptosyl-kdo2-lipidA => ADP + H+ + heptosyl-heptosyl-kdo2-lipidA in the cytosol. heptosyltransferase II (LPS core synthesis) (EC 2.4.1.-), encoded by CJE133_RS02095. MetaNetX MNXR2942.
- ATP + heptosyl-heptosyl-kdo2-lipidA => ADP + H+ + phospho-heptosyl-heptosyl-kdo2-lipidA in the cytosol. LPS heptose kinase I (LPS core synthesis) (EC 2.7.1.166), no gene assigned. MetaNetX MNXR69227.
- ADP-L-glycero-D-manno-heptose + phospho-heptosyl-heptosyl-kdo2-lipidA => ADP + H+ + heptosyl-phospho-heptosyl-heptosyl-kdo2-lipidA in the cytosol. heptosyltransferase III (LPS core synthesis) (EC 2.4.1.-), no gene assigned. MetaNetX MNXR83108.
- ATP + heptosyl-phospho-heptosyl-heptosyl-kdo2-lipidA => ADP + H+ + phospho-heptosyl-phospho-heptosyl-heptosyl-kdo2-lipidA in the cytosol. LPS heptose kinase II (LPS core synthesis) (EC 2.7.1.167), no gene assigned. MetaNetX MNXR69228.
- CMP-3-deoxy-D-manno-octulosonate + phospho-heptosyl-phospho-heptosyl-heptosyl-kdo2-lipidA => CMP + H+ + kdo-phospho-heptosyl-phospho-heptosyl-heptosyl-kdo2-lipidA in the cytosol. 3-deoxy-D-manno-octulosonic acid transferase III (LPS core biosynthesis) (EC 2.4.99.12), no gene assigned. MetaNetX MNXR69478.
- dTDP-L-rhamnose + kdo-phospho-heptosyl-phospho-heptosyl-heptosyl-kdo2-lipidA => dTDP + H+ + inner core oligosaccharide lipid A (E coli) in the cytosol. rhamnosyltransferase I (LPS core biosynthesis) (EC 2.4.1.-), no gene assigned. MetaNetX MNXR94267.
- inner core oligosaccharide lipid A (E coli) + UDPglucose => glucosyl-inner core oligosaccharide lipid A + H+ + UDP in the cytosol. glucosyltransferase I (LPS core synthesis) (EC 2.4.1.-), no gene assigned. MetaNetX MNXR94192.
- glucosyl-inner core oligosaccharide lipid A + UDPglucose => galactosyl-glucosyl-inner core oligosaccharide lipid A + H+ + UDP in the cytosol. galactosyltransferase I (LPS core synthesis) (EC 2.4.1.-), no gene assigned. MetaNetX MNXR69104.
- galactosyl-glucosyl-inner core oligosaccharide lipid A + UDPglucose => glucosyl-galactosyl-glucosyl-inner core oligosaccharide lipid A + H+ + UDP in the cytosol. glucosyltransferase II (LPS core synthesis) (EC 2.4.1.-), no gene assigned. MetaNetX MNXR69158.
- glucosyl-galactosyl-glucosyl-inner core oligosaccharide lipid A + UDPglucose => glucosyl-glucosyl-galactosyl-glucosyl-inner core oligosaccharide lipid A + H+ + UDP in the cytosol. glucosyltransferase III (LPS core synthesis) (EC 2.4.1.-), no gene assigned. MetaNetX MNXR69159.
- ADP-L-glycero-D-manno-heptose + glucosyl-glucosyl-galactosyl-glucosyl-inner core oligosaccharide lipid A => ADP + core oligosaccharide lipid A + H+ in the cytosol. heptosyltransferase IV (LPS core synthesis) (EC 2.4.1.56), no gene assigned. MetaNetX MNXR83109.
- CMP-3-deoxy-D-manno-octulosonate + 2,3,23-Tetrakis(beta-hydroxymyristoyl)-D-glucosaminyl-1,6-beta-D-glucosamine 1,4-bisphosphate => CMP + H+ + KDO-lipid IV(A) in the cytosol. 3-deoxy-D-manno-octulosonic acid transferase (EC 2.4.99.12), no gene assigned. MetaNetX MNXR3619.
- Sedoheptulose 7-phosphate <=> D-Glycero-D-manno-heptose 7-phosphate in the cytosol. sedoheptulose 7-phosphate isomerase (reversible) (EC 5.3.1.-), no gene assigned. MetaNetX MNXR19002.
- ATP + D-Glycero-D-manno-heptose 7-phosphate => ADP + D-Glycero-D-manno-heptose 1,7-bisphosphate + H+ in the cytosol. D-glycero-D-manno-heptose 7-phosphate kinase (EC 2.7.1.167, 2.7.7.70), no gene assigned. MetaNetX MNXR58824.
- D-Glycero-D-manno-heptose 1,7-bisphosphate + H2O => D-Glycero-D-manno-heptose 1-phosphate + phosphate in the cytosol. D-glycero-D-manno-heptose 1,7-bisphosphate phosphatase (EC 3.1.3.82, 3.1.3.83), encoded by CJE133_RS01425. MetaNetX MNXR2786.
- ATP + D-Glycero-D-manno-heptose 1-phosphate + H+ => ADP-D-glycero-D-manno-heptose + Diphosphate in the cytosol. D-glycero-D-manno-hepose 1-phosphate adenyltransferase (EC 2.7.1.167, 2.7.7.70), no gene assigned. MetaNetX MNXR74523.
- ADP-D-glycero-D-manno-heptose => ADP-L-glycero-D-manno-heptose in the cytosol. ADP-D-glycero-D-manno-heptose epimerase (EC 5.1.3.20), encoded by CJE133_RS01420. MetaNetX MNXR74422.
- dTDP-4-dehydro-6-deoxy-L-mannose(2-) + H+ + NADPH <=> dTDP-L-rhamnose + NADP+ in the cytosol. dTDP-4-dehydrorhamnose reductase, reversible (EC 1.1.1.133), no gene assigned. MetaNetX MNXR69950.
- H2O + UDP-3-O-(3-hydroxytetradecanoyl)-N-acetylglucosamine => Acetate + UDP-3-O-(3-hydroxytetradecanoyl)-D-glucosamine in the cytosol. UDP-3-O-acetylglucosamine deacetylase (EC 3.5.1.108), encoded by CJE133_RS03595 or WP_002859351.1. MetaNetX MNXR56025.
- (R)-3-Hydroxytetradecanoyl-[acyl-carrier protein] + UDP-3-O-(3-hydroxytetradecanoyl)-D-glucosamine => acyl carrier protein + H+ + UDP-2,3-bis(3-hydroxytetradecanoyl)glucosamine in the cytosol. UDP-3-O-(3-hydroxymyristoyl)glucosamine acyltransferase (EC 2.3.1.191), encoded by CJE133_RS00490. MetaNetX MNXR38093.
- 2,3-Bis(3-hydroxytetradecanoyl)-beta-D-glucosaminyl 1-phosphate + UDP-2,3-bis(3-hydroxytetradecanoyl)glucosamine => H+ + Lipid A Disaccharide + UDP in the cytosol. Lipid A disaccaride synthase (EC 2.4.1.182), encoded by CJE133_RS06685 or WP_002880524.1. MetaNetX MNXR55674.
- ATP + Lipid A Disaccharide => ADP + H+ + 2,3,23-Tetrakis(beta-hydroxymyristoyl)-D-glucosaminyl-1,6-beta-D-glucosamine 1,4-bisphosphate in the cytosol. Tetraacyldisaccharide 4kinase (EC 2.7.1.130), encoded by CJE133_RS03255 or WP_002881150.1. MetaNetX MNXR5010.
- H2O + UDP-2,3-bis(3-hydroxytetradecanoyl)glucosamine => 2 H+ + 2,3-Bis(3-hydroxytetradecanoyl)-beta-D-glucosaminyl 1-phosphate + UMP in the cytosol. UDP-sugar hydrolase (EC 3.6.1.45), no gene assigned. MetaNetX MNXR5314.

Subsystem: Lipopolysaccharide biosynthesis